One subsystem of Path2Models BMID000000142226, a genome-scale metabolic model of Azoarcus sp. KH32C: 2 reactions and 1 gene.
The model assigns no subsystems; reactions are grouped by the KEGG pathway of their KEGG reaction, so a group may be only a fragment of its pathway. Arrows are two-way because the pipeline did not curate directions.

reaction | equation | compartment | EC | gene rule | PMID
1-hydroxymethylnaphthalene:NAD+ oxidoreductase | H(+) + NADH(2-) + 1-naphthaldehyde <-> (1-naphthyl)methanol + NAD(+) | intracellular | 1.1.1.1 | AZKH_3406 | -
(2-naphthyl)methanol:NAD+ oxidoreductase | H(+) + NADH(2-) + 2-naphthaldehyde <-> (2-naphthyl)methanol + NAD(+) | intracellular | 1.1.1.1, 1.1.1.90 | AZKH_3406 | -

Subsystem: Naphthalene degradation